# Mismatch repair - Pyrococcus sp. NA2
KEGG pathway pyn03430
Organism: Pyrococcus sp. NA2 (Prokaryotes > Archaea > Methanobacteriota > Pyrococcus)
Genes are placed on KEGG's reference pathway by orthology. The organism may not use every step.
Class: Genetic Information Processing > Replication and repair

Genes:
  PNA2_1073: hypothetical protein [K07456]
  PNA2_0594: putative ss-DNA-specific exonuclease recj related protein [K07462; EC 3.1.-.-]
  PNA2_1280: DNA polymerase sliding clamp [K04802]
  PNA2_0205: ATP-dependent DNA ligase [K10747; EC 6.5.1.1, 6.5.1.6, 6.5.1.7]
